Rhodosporidium toruloides-GEM_v1.3.0 (ranaabarghout/kinGEMs): Fatty acid degradation
Organism: Rhodotorula toruloides NP11
67 reactions and 18 genes.
The model file names no subsystems; reactions are grouped by the subsystem or pathway that their identifiers have in BiGG, VMH, KEGG or MetaCyc, so a group may be only a fragment of its pathway.

- 3-oxooctadecanoyl-CoA + CoA -> acetyl-CoA + palmitoyl-CoA in the peroxisome. acetyl-CoA C-acyltransferase (palmitoyl-CoA) (EC 2.3.1.16), encoded by RHTO_00300 or RHTO_02848 or RHTO_07118. Included by getModelFromHomology
- oxygen + palmitoyl-CoA -> hexadec-2-enoyl-CoA + hydrogen peroxide in the peroxisome. acyl-CoA oxidase (hexadecanoyl-CoA) (EC 1.3.3.6), encoded by RHTO_03890. Included by getModelFromHomology
- 3-oxohexacosanoyl-CoA + CoA -> acetyl-CoA + tetracosanoyl-CoA in the peroxisome. acetyl-CoA C-acyltransferase (tetracosanoyl-CoA) (EC 2.3.1.16), encoded by RHTO_00300 or RHTO_02848 or RHTO_07118. Included by getModelFromHomology
- oxygen + tetracosanoyl-CoA -> hydrogen peroxide + trans-tetracos-2-enoyl-CoA in the peroxisome. acyl-CoA oxidase (tetracosanoyl-CoA) (EC 1.3.3.6), encoded by RHTO_03890. Included by getModelFromHomology
- 3-oxopalmitoyl-CoA + CoA -> acetyl-CoA + myristoyl-CoA in the peroxisome. acetyl-CoA C-acyltransferase (myristoyl-CoA) (EC 2.3.1.16), encoded by RHTO_00300 or RHTO_02848 or RHTO_07118. Included by getModelFromHomology
- myristoyl-CoA + oxygen -> hydrogen peroxide + trans-tetradec-2-enoyl-CoA in the peroxisome. acyl-CoA oxidase (tetradecanoyl-CoA) (EC 1.3.3.6), encoded by RHTO_03890. Included by getModelFromHomology
- 2 acetyl-CoA -> acetoacetyl-CoA + CoA in the cytoplasm. acetyl-CoA C-acetyltransferase (EC 2.3.1.9), encoded by RHTO_02048. Included by getModelFromHomology
- 2 acetyl-CoA -> acetoacetyl-CoA + CoA in the mitochondrion. acetyl-CoA C-acetyltransferase (EC 2.3.1.9), encoded by RHTO_02048. Included by getModelFromHomology
- 3-oxotetradecanoyl-CoA + CoA -> acetyl-CoA + lauroyl-CoA in the peroxisome. acetyl-CoA C-acyltransferase (lauroyl-CoA) (EC 2.3.1.16), encoded by RHTO_00300 or RHTO_02848 or RHTO_07118. Included by getModelFromHomology
- lauroyl-CoA + oxygen -> hydrogen peroxide + trans-dodec-2-enoyl-CoA in the peroxisome. acyl-CoA oxidase (dodecanoyl-CoA) (EC 1.3.3.6), encoded by RHTO_03890. Included by getModelFromHomology
- 3-oxodecanoyl-CoA + CoA -> acetyl-CoA + octanoyl-CoA in the peroxisome. acetyl-CoA C-acyltransferase (octanoyl-CoA) (EC 2.3.1.16), encoded by RHTO_00300 or RHTO_02848 or RHTO_07118. Included by getModelFromHomology
- octanoyl-CoA + oxygen -> hydrogen peroxide + trans-oct-2-enoyl-CoA in the peroxisome. acyl-CoA oxidase (octanoyl-CoA) (EC 1.3.3.6), encoded by RHTO_03890. Included by getModelFromHomology
- 3-oxolauroyl-CoA + CoA -> acetyl-CoA + decanoyl-CoA in the peroxisome. acetyl-CoA C-acyltransferase (decanoyl-CoA) (EC 2.3.1.16), encoded by RHTO_00300 or RHTO_02848 or RHTO_07118. Included by getModelFromHomology
- decanoyl-CoA + oxygen -> hydrogen peroxide + trans-dec-2-enoyl-CoA in the peroxisome. acyl-CoA oxidase (decanoyl-CoA) (EC 1.3.3.6), encoded by RHTO_03890. Included by getModelFromHomology
- hexacosanoyl-CoA + oxygen -> hydrogen peroxide + trans-hexacos-2-enoyl-CoA in the peroxisome. acyl-CoA oxidase (hexacosanoyl-CoA) (EC 1.3.3.6), encoded by RHTO_03890. Included by getModelFromHomology
- acetaldehyde + H+ + NADH -> ethanol + NAD in the mitochondrion. mitochondrial alcohol dehydrogenase (EC 1.1.1.1), encoded by RHTO_03062 or RHTO_03098 or RHTO_04708. Included by getModelFromHomology
- 2-methylbutanal + H+ + NADH -> 2-methylbutanol + NAD in the cytoplasm. aldehyde dehydrogenase (2-methylbutanol, NAD) (EC 1.1.1.-, 1.1.1.1, 1.1.1.284), encoded by RHTO_03062 or RHTO_03098 or RHTO_03559. Included by getModelFromHomology
- 2-methylbutanal + H+ + NADH -> 2-methylbutanol + NAD in the mitochondrion. aldehyde dehydrogenase (2-methylbutanol, NAD) (EC 1.1.1.1), encoded by RHTO_03062 or RHTO_03098 or RHTO_04708. Included by getModelFromHomology
- H+ + NADH + phenylacetaldehyde -> 2-phenylethanol + NAD in the cytoplasm. aldehyde dehydrogenase (2-phenylethanol, NAD) (EC 1.1.1.-, 1.1.1.1, 1.1.1.284), encoded by RHTO_03062 or RHTO_03098 or RHTO_03559. Included by getModelFromHomology
- H+ + NADH + phenylacetaldehyde -> 2-phenylethanol + NAD in the mitochondrion. aldehyde dehydrogenase (2-phenylethanol, NAD) (EC 1.1.1.1), encoded by RHTO_03062 or RHTO_03098 or RHTO_04708. Included by getModelFromHomology
- acetaldehyde + H2O + NAD -> acetate + 2 H+ + NADH in the mitochondrion. aldehyde dehydrogenase (acetylaldehyde, NAD) (EC 1.2.1.5), encoded by RHTO_02062 or RHTO_04310 or RHTO_04425 or RHTO_05838. Included by getModelFromHomology
- acetaldehyde + H2O + NADP(+) -> acetate + 2 H+ + NADPH in the mitochondrion. aldehyde dehydrogenase (acetylaldehyde, NADP) (EC 1.2.1.5), encoded by RHTO_02062 or RHTO_04310 or RHTO_04425 or RHTO_05838. Included by getModelFromHomology
- H2O + indol-3-ylacetaldehyde + NAD -> 2 H+ + indole-3-acetate + NADH in the mitochondrion. aldehyde dehydrogenase (indole-3-acetaldehyde, NAD) (EC 1.2.1.5), encoded by RHTO_02062 or RHTO_04310 or RHTO_04425 or RHTO_05838. Included by getModelFromHomology
- H2O + indol-3-ylacetaldehyde + NADP(+) -> 2 H+ + indole-3-acetate + NADPH in the cytoplasm. aldehyde dehydrogenase (indole-3-acetaldehyde, NADP) (EC 1.2.1.4), encoded by RHTO_04310 or RHTO_04425 or RHTO_05838. Included by getModelFromHomology
- H2O + indol-3-ylacetaldehyde + NADP(+) -> 2 H+ + indole-3-acetate + NADPH in the mitochondrion. aldehyde dehydrogenase (indole-3-acetaldehyde, NADP) (EC 1.2.1.5), encoded by RHTO_02062 or RHTO_04310 or RHTO_04425 or RHTO_05838. Included by getModelFromHomology
- 3-methylbutanal + H+ + NADH -> isoamylol + NAD in the cytoplasm. aldehyde dehydrogenase (isoamyl alcohol, NAD) (EC 1.1.1.-, 1.1.1.1, 1.1.1.284), encoded by RHTO_03062 or RHTO_03098 or RHTO_03559. Included by getModelFromHomology
- 3-methylbutanal + H+ + NADH -> isoamylol + NAD in the mitochondrion. aldehyde dehydrogenase (isoamyl alcohol, NAD) (EC 1.1.1.1), encoded by RHTO_03062 or RHTO_03098 or RHTO_04708. Included by getModelFromHomology
- H+ + isobutyraldehyde + NADH -> isobutanol + NAD in the cytoplasm. aldehyde dehydrogenase (isobutyl alcohol, NAD) (EC 1.1.1.-, 1.1.1.1, 1.1.1.284), encoded by RHTO_03062 or RHTO_03098 or RHTO_03559. Included by getModelFromHomology
- H+ + isobutyraldehyde + NADH -> isobutanol + NAD in the mitochondrion. aldehyde dehydrogenase (isobutyl alcohol, NAD) (EC 1.1.1.1), encoded by RHTO_03062 or RHTO_03098 or RHTO_04708. Included by getModelFromHomology
- H+ + indol-3-ylacetaldehyde + NADH -> NAD + tryptophol in the cytoplasm. aldehyde dehydrogenase (tryptophol, NAD) (EC 1.1.1.-, 1.1.1.1, 1.1.1.284), encoded by RHTO_03062 or RHTO_03098 or RHTO_03559. Included by getModelFromHomology
- H+ + indol-3-ylacetaldehyde + NADH -> NAD + tryptophol in the mitochondrion. aldehyde dehydrogenase (tryptophol, NAD) (EC 1.1.1.1), encoded by RHTO_03062 or RHTO_03098 or RHTO_04708. Included by getModelFromHomology
- 4-aminobutanal + H2O + NAD -> gamma-aminobutyrate + 2 H+ + NADH in the mitochondrion. Aminobutyraldehyde dehydrogenase (EC 1.2.1.5), encoded by RHTO_02062 or RHTO_04310 or RHTO_04425 or RHTO_05838. Included by getModelFromHomology
- formaldehyde + glutathione + NAD -> H+ + NADH + S-formylglutathione in the cytoplasm. formaldehyde dehydrogenase (EC 1.1.1.-, 1.1.1.1, 1.1.1.284), encoded by RHTO_03559. Included by getModelFromHomology
- cerotic acid + phytosphingosine -> ceramide-2 (C26) in the endoplasmic reticulum. phytoceramidase (EC 1.14.14.-), encoded by RHTO_00381. Included by getModelFromHomology
- oxygen + palmitoleoyl-CoA(4-) -> hydrogen peroxide + trans-2,cis-9-hexadecadienoyl-CoA in the peroxisome. acyl-CoA oxidase (palmitoleoyl-CoA) (EC 1.3.3.6), encoded by RHTO_03890. Included by getModelFromHomology
- oleoyl-CoA + oxygen -> hydrogen peroxide + trans-2,cis-9-octadecadienoyl-CoA in the peroxisome. acyl-CoA oxidase (oleoyl-CoA) (EC 1.3.3.6), encoded by RHTO_03890. Included by getModelFromHomology
- CoA + acetoacetyl-CoA -> 2 acetyl-CoA in the peroxisome. acetyl-CoA C-acyltransferase (acetyl-CoA) (EC 2.3.1.16), encoded by RHTO_00300 or RHTO_02848 or RHTO_07118. Included by getModelFromHomology
- CoA + 3-oxohexanoyl-CoA -> acetyl-CoA + butanoyl-CoA in the peroxisome. acetyl-CoA C-acyltransferase (butanoyl-CoA) (EC 2.3.1.16), encoded by RHTO_00300 or RHTO_02848 or RHTO_07118. Included by getModelFromHomology
- oxygen + butanoyl-CoA -> hydrogen peroxide + but-2-enoyl-CoA in the peroxisome. acyl-CoA oxidase (butanoyl-CoA) (EC 1.3.3.6), encoded by RHTO_03890. Included by getModelFromHomology
- CoA + 3-oxooctanoyl-CoA -> acetyl-CoA + hexanoyl-CoA in the peroxisome. acetyl-CoA C-acyltransferase (hexanoyl-CoA) (EC 2.3.1.16), encoded by RHTO_00300 or RHTO_02848 or RHTO_07118. Included by getModelFromHomology
- oxygen + hexanoyl-CoA -> hydrogen peroxide + trans-hex-2-enoyl-CoA in the peroxisome. acyl-CoA oxidase (hexanoyl-CoA) (EC 1.3.3.6), encoded by RHTO_03890. Included by getModelFromHomology
- CoA + 3-oxoicosanoyl-CoA -> acetyl-CoA + stearoyl-CoA in the peroxisome. acetyl-CoA C-acyltransferase (stearoyl-CoA) (EC 2.3.1.16), encoded by RHTO_00300 or RHTO_02848 or RHTO_07118. Included by getModelFromHomology
- oxygen + stearoyl-CoA -> hydrogen peroxide + trans-octadec-2-enoyl-CoA in the peroxisome. acyl-CoA oxidase (octadecanoyl-CoA) (EC 1.3.3.6), encoded by RHTO_03890. Included by getModelFromHomology
- CoA + 3-oxodocosanoyl-CoA -> acetyl-CoA + icosanoyl-CoA in the peroxisome. acetyl-CoA C-acyltransferase (icosanoyl-CoA) (EC 2.3.1.16), encoded by RHTO_00300 or RHTO_02848 or RHTO_07118. Included by getModelFromHomology
- oxygen + icosanoyl-CoA -> hydrogen peroxide + trans-icos-2-enoyl-CoA in the peroxisome. acyl-CoA oxidase (icosanoyl-CoA) (EC 1.3.3.6), encoded by RHTO_03890. Included by getModelFromHomology
- CoA + 3-oxotetracosanoyl-CoA -> acetyl-CoA + docosanoyl-CoA in the peroxisome. acetyl-CoA C-acyltransferase (docosanoyl-CoA) (EC 2.3.1.16), encoded by RHTO_00300 or RHTO_02848 or RHTO_07118. Included by getModelFromHomology
- oxygen + docosanoyl-CoA -> hydrogen peroxide + trans-docos-2-enoyl-CoA in the peroxisome. acyl-CoA oxidase (docosanoyl-CoA) (EC 1.3.3.6), encoded by RHTO_03890. Included by getModelFromHomology
- CoA + 3-oxo-cis-hexadec-9-enoyl-CoA -> acetyl-CoA + cis-tetradec-7-enoyl-CoA in the peroxisome. acetyl-CoA C-acyltransferase (cis-tetradec-7-enoyl-CoA) (EC 2.3.1.16), encoded by RHTO_00300 or RHTO_02848 or RHTO_07118. Included by getModelFromHomology
- oxygen + cis-tetradec-7-enoyl-CoA -> hydrogen peroxide + trans-2,cis-7-tetradecadienoyl-CoA in the peroxisome. acyl-CoA oxidase (cis-tetradec-7-enoyl-CoA) (EC 1.3.3.6), encoded by RHTO_03890. Included by getModelFromHomology
- CoA + 3-oxo-cis-tetradec-7-enoyl-CoA -> acetyl-CoA + cis-dodec-5-enoyl-CoA in the peroxisome. acetyl-CoA C-acyltransferase (cis-dodec-5-enoyl-CoA) (EC 2.3.1.16), encoded by RHTO_00300 or RHTO_02848 or RHTO_07118. Included by getModelFromHomology
- oxygen + cis-dodec-5-enoyl-CoA -> hydrogen peroxide + trans-2,cis-5-dodecadienoyl-CoA in the peroxisome. acyl-CoA oxidase (cis-dodec-5-enoyl-CoA) (EC 1.3.3.6), encoded by RHTO_03890. Included by getModelFromHomology
- trans-2,cis-5-dodecadienoyl-CoA -> trans-3,cis-5-dodecadienoyl-CoA in the peroxisome. delta3,delta2-enoyl-CoA isomerase (trans-2,cis-5-dodecadienoyl-CoA) (EC 5.3.3.8), encoded by RHTO_06842. Included by getModelFromHomology
- CoA + 3-oxo-cis-dodec-5-enoyl-CoA -> acetyl-CoA + cis-dec-3-enoyl-CoA in the peroxisome. acetyl-CoA C-acyltransferase (cis-dec-3-enoyl-CoA) (EC 2.3.1.16), encoded by RHTO_00300 or RHTO_02848 or RHTO_07118. Included by getModelFromHomology
- cis-dec-3-enoyl-CoA -> trans-dec-2-enoyl-CoA in the peroxisome. delta3,delta2-enoyl-CoA isomerase (cis-dec-3-enoyl-CoA) (EC 5.3.3.8), encoded by RHTO_06842. Included by getModelFromHomology
- CoA + 3-oxo-cis-octadec-9-enoyl-CoA -> acetyl-CoA + cis-hexadec-7-enoyl-CoA in the peroxisome. acetyl-CoA C-acyltransferase (cis-hexadec-7-enoyl-CoA) (EC 2.3.1.16), encoded by RHTO_00300 or RHTO_02848 or RHTO_07118. Included by getModelFromHomology
- oxygen + cis-hexadec-7-enoyl-CoA -> hydrogen peroxide + trans-2,cis-7-hexadecadienoyl-CoA in the peroxisome. acyl-CoA oxidase (cis-hexadec-7-enoyl-CoA) (EC 1.3.3.6), encoded by RHTO_03890. Included by getModelFromHomology
- CoA + 3-oxo-cis-hexadec-7-enoyl-CoA -> acetyl-CoA + cis-tetradec-5-enoyl-CoA in the peroxisome. acetyl-CoA C-acyltransferase (cis-tetradec-5-enoyl-CoA) (EC 2.3.1.16), encoded by RHTO_00300 or RHTO_02848 or RHTO_07118. Included by getModelFromHomology
- oxygen + cis-tetradec-5-enoyl-CoA -> hydrogen peroxide + trans-2,cis-5-tetradecadienoyl-CoA in the peroxisome. acyl-CoA oxidase (cis-tetradec-5-enoyl-CoA) (EC 1.3.3.6), encoded by RHTO_03890. Included by getModelFromHomology
- trans-2,cis-5-tetradecadienoyl-CoA -> trans-3,cis-5-tetradecadienoyl-CoA in the peroxisome. delta3,delta2-enoyl-CoA isomerase (trans-2,cis-5-tetradecadienoyl-CoA) (EC 5.3.3.8), encoded by RHTO_06842. Included by getModelFromHomology
- CoA + 3-oxo-cis-tetradec-5-enoyl-CoA -> acetyl-CoA + cis-dodec-3-enoyl-CoA in the peroxisome. acetyl-CoA C-acyltransferase (cis-dodec-3-enoyl-CoA) (EC 2.3.1.16), encoded by RHTO_00300 or RHTO_02848 or RHTO_07118. Included by getModelFromHomology
- cis-dodec-3-enoyl-CoA -> trans-dodec-2-enoyl-CoA in the peroxisome. delta3,delta2-enoyl-CoA isomerase (cis-dodec-3-enoyl-CoA) (EC 5.3.3.8), encoded by RHTO_06842. Included by getModelFromHomology
- trans-dodec-3-enoyl-CoA -> trans-dodec-2-enoyl-CoA in the peroxisome. delta3,delta2-enoyl-CoA isomerase (trans-dodec-3-enoyl-CoA) (EC 5.3.3.8), encoded by RHTO_06842. Included by getModelFromHomology
- trans-tetradec-3-enoyl-CoA -> trans-tetradec-2-enoyl-CoA in the peroxisome. delta3,delta2-enoyl-CoA isomerase (trans-tetradec-3-enoyl-CoA) (EC 5.3.3.8), encoded by RHTO_06842. Included by getModelFromHomology
- glutaryl-CoA + FAD -> crotonoyl-CoA + CO2 + FADH2 in the mitochondrion. glutaryl-CoA dehydrogenase, encoded by RHTO_07860 and RHTO_02312 and RHTO_07893. PMID 1099, 051946. Included by getModelFromHomology
- ethanol + NAD -> acetaldehyde + H+ + NADH in the cytoplasm. alcohol dehydrogenase (ethanol to acetaldehyde) (EC 1.1.1.1), encoded by RHTO_03062. Included by getModelFromHomology
- acetaldehyde + H2O + NADP(+) -> acetate + 2 H+ + NADPH in the cytoplasm. aldehyde dehydrogenase (acetaldehyde, NADP) (EC 1.2.1.4), encoded by RHTO_04310 or RHTO_04425 or RHTO_05838. Included by getModelFromHomology
- acetaldehyde + H+ + NADH -> ethanol + NAD in the cytoplasm. alcohol dehydrogenase, (acetaldehyde to ethanol) (EC 1.1.1.1), encoded by RHTO_03062 or RHTO_03098. Included by getModelFromHomology

Genes: RHTO_00300, RHTO_02848, RHTO_07118, RHTO_02048, RHTO_03890, RHTO_03062, RHTO_03098, RHTO_04708, RHTO_03559, RHTO_04310, RHTO_04425, RHTO_05838, RHTO_02062, RHTO_00381, RHTO_06842, RHTO_07860, RHTO_02312, RHTO_07893